beta-Alanine metabolism in Paramagnetospirillum magneticum
Subsystem of Magnetospirillum_magneticum_AMB (FreilichLab/Supplementary_methanogenesis), a genome-scale metabolic model of Paramagnetospirillum magneticum. It holds 7 reactions and 17 genes.
The model file names no subsystems; reactions are grouped by the subsystem or pathway that their identifiers have in BiGG, VMH, KEGG or MetaCyc, so a group may be only a fragment of its pathway.

1. 3-hydroxypropanoate:NAD+ oxidoreductase (rxn01174_c0), EC 1.1.1.59
   Hydracrylic acid + NAD <=> NADH + H+ + 3-Oxopropanoate  (cytosol_0)
   Genes: fig_6666666_883286_peg_2540

2. L aspartate 1 carboxy lyase beta alanine forming (rxn00346_c0), EC 4.1.1.11, 4.1.1.15
   H+ + L-Aspartate => beta-Alanine + CO2  (cytosol_0)
   Genes: fig_6666666_883286_peg_4245

3. Pantoate beta alanine ligase AMP forming (rxn01791_c0), EC 6.3.2.1
   Pantoate + beta-Alanine + ATP => PAN + 2 H+ + AMP + PPi  (cytosol_0)
   Genes: fig_6666666_883286_peg_4608

4. 3 aminopropanal NAD plus oxidoreductase (rxn00653_c0), EC 1.2.1.-, 1.2.1.19, 1.2.1.3
   beta-Alanine + NADH + 2 H+ <=> 3-Aminopropanal + H2O + NAD  (cytosol_0)
   Genes: fig_6666666_883286_peg_2744 or fig_6666666_883286_peg_3809

5. beta alanyl CoA ammonia lyase acryloyl CoA forming (rxn02182_c0), EC 4.3.1.6
   beta-Alanyl-CoA <=> Acrylyl-CoA + NH3  (cytosol_0)
   Genes: fig_6666666_883286_peg_4731

6. 3-Hydroxypropionyl-CoA hydro-lyase (rxn02181_c0), EC 4.2.1.116, 4.2.1.17
   3-Hydroxypropanoyl-CoA <=> Acrylyl-CoA + H2O  (cytosol_0)
   Genes: fig_6666666_883286_peg_2742 or fig_6666666_883286_peg_1388 or fig_6666666_883286_peg_901 or fig_6666666_883286_peg_4361 or fig_6666666_883286_peg_2392 or fig_6666666_883286_peg_2706 or fig_6666666_883286_peg_762 or fig_6666666_883286_peg_3153 or fig_6666666_883286_peg_2740

7. rxn02261 (rxn02261_c0), EC 3.1.2.4
   H+ + CoA + Hydracrylic acid <=> 3-Hydroxypropanoyl-CoA + H2O  (cytosol_0)
   Genes: fig_6666666_883286_peg_2711 or fig_6666666_883286_peg_3797

Genes: fig_6666666_883286_peg_4608, fig_6666666_883286_peg_2742, fig_6666666_883286_peg_1388, fig_6666666_883286_peg_901, fig_6666666_883286_peg_4361, fig_6666666_883286_peg_2392, fig_6666666_883286_peg_2706, fig_6666666_883286_peg_762, fig_6666666_883286_peg_3153, fig_6666666_883286_peg_2740, fig_6666666_883286_peg_2540, fig_6666666_883286_peg_2744, fig_6666666_883286_peg_3809, fig_6666666_883286_peg_4245, fig_6666666_883286_peg_4731, fig_6666666_883286_peg_2711, fig_6666666_883286_peg_3797